Metabolic pathways - Crocosphaera watsonii (part 3 of 6)
KEGG pathway cwa01100
Organism: Crocosphaera watsonii (Prokaryotes > Bacteria > Cyanobacteriota > Crocosphaera)
Projected from a reference pathway through KEGG orthologs, so not all of it need apply to this organism.

GDP-DDmanHep biosynthesis, sedoheptulose-7P => GDP-DDmanHep (module M01028, complete in this genome)
4. D-glycero-alpha-D-manno-Heptose 1-phosphate <=> GDP-D-glycero-alpha-D-manno-heptose. D-glycero-alpha-D-manno-Heptose 1-phosphate + GTP <=> GDP-D-glycero-alpha-D-manno-heptose + Diphosphate (R09772, EC 2.7.7.71). Catalysed by D-glycero-alpha-D-manno-heptose 1-phosphate guanylyltransferase: CwatDRAFT_2259.

Zeaxanthin biosynthesis, lycopene => beta-carotene => zeaxanthin (module M01045, complete in this genome)
1. Lycopene <=> gamma-Carotene (R05341, EC 5.5.1.19). Catalysed by lycopene cyclase CruA: CwatDRAFT_6211; lycopene cyclase CruP: CwatDRAFT_1341.
2. gamma-Carotene <=> beta-Carotene (R03824, EC 5.5.1.19). Catalysed by lycopene cyclase CruA: CwatDRAFT_6211; lycopene cyclase CruP: CwatDRAFT_1341.
3. beta-Carotene => beta-Cryptoxanthin. beta-Carotene + 2 Reduced ferredoxin + H+ + Oxygen <=> beta-Cryptoxanthin + 2 Oxidized ferredoxin + H2O (R07558, EC 1.14.13.-). Catalysed by beta-carotene hydroxylase: CwatDRAFT_5424.
4. beta-Cryptoxanthin => Zeaxanthin. beta-Cryptoxanthin + 2 Reduced ferredoxin + H+ + Oxygen <=> Zeaxanthin + 2 Oxidized ferredoxin + H2O (R07559, EC 1.14.13.-). Catalysed by beta-carotene hydroxylase: CwatDRAFT_5424.

C10-C20 isoprenoid biosynthesis, bacteria (module M00364, complete in this genome)
1. Dimethylallyl diphosphate + Isopentenyl diphosphate <=> Geranyl diphosphate. Dimethylallyl diphosphate + Isopentenyl diphosphate <=> Diphosphate + Geranyl diphosphate (R01658, EC 2.5.1.1). Catalysed by geranylgeranyl diphosphate synthase, type II: CwatDRAFT_1877.
2. Geranyl diphosphate + Isopentenyl diphosphate <=> trans,trans-Farnesyl diphosphate. Geranyl diphosphate + Isopentenyl diphosphate <=> Diphosphate + trans,trans-Farnesyl diphosphate (R02003, EC 2.5.1.10). Catalysed by geranylgeranyl diphosphate synthase, type II: CwatDRAFT_1877.
3. trans,trans-Farnesyl diphosphate + Isopentenyl diphosphate <=> Geranylgeranyl diphosphate. trans,trans-Farnesyl diphosphate + Isopentenyl diphosphate <=> Diphosphate + Geranylgeranyl diphosphate (R02061, EC 2.5.1.29). Catalysed by geranylgeranyl diphosphate synthase, type II: CwatDRAFT_1877.

Proline biosynthesis, glutamate => proline (module M00015, complete in this genome)
1. L-Glutamate <=> L-Glutamyl 5-phosphate. ATP + L-Glutamate <=> ADP + L-Glutamyl 5-phosphate (R00239, EC 2.7.2.11). Catalysed by glutamate 5-kinase: CwatDRAFT_3087.
2. L-Glutamyl 5-phosphate <=> L-Glutamate 5-semialdehyde. L-Glutamate 5-semialdehyde + Orthophosphate + NADP+ <=> L-Glutamyl 5-phosphate + NADPH + H+ (R03313, EC 1.2.1.41). Catalysed by glutamate-5-semialdehyde dehydrogenase: CwatDRAFT_1414, CwatDRAFT_5093.
3. L-Glutamate 5-semialdehyde <=> (S)-1-Pyrroline-5-carboxylate. L-Glutamate 5-semialdehyde <=> (S)-1-Pyrroline-5-carboxylate + H2O (R03314). Non-enzymatic.
4. (S)-1-Pyrroline-5-carboxylate <=> L-Proline. L-Proline + NADP+ <=> (S)-1-Pyrroline-5-carboxylate + NADPH + H+ (R01251, EC 1.5.1.2). Catalysed by pyrroline-5-carboxylate reductase: CwatDRAFT_4835.

Sulfoquinovosyldiacylglycerol (SQDG) biosynthesis, glucose-1P => SQDG (module M01048, complete in this genome)
1. D-Glucose 1-phosphate <=> UDP-glucose. Reaction R00289 (CwatDRAFT_1947), as in step 1 of module M00854.
2. UDP-glucose <=> UDP-6-sulfoquinovose. UDP-glucose + Sulfite <=> UDP-6-sulfoquinovose + H2O (R05775, EC 3.13.1.1). Catalysed by UDP-sulfoquinovose synthase: CwatDRAFT_5287.
3. UDP-6-sulfoquinovose + 1,2-Diacyl-sn-glycerol <=> Sulfoquinovosyldiacylglycerol. UDP-6-sulfoquinovose + 1,2-Diacyl-sn-glycerol <=> Sulfoquinovosyldiacylglycerol + UDP (R06867). Catalysed by sulfoquinovosyltransferase: CwatDRAFT_0944.

Cysteine biosynthesis, serine => cysteine (module M00021, complete in this genome)
1. L-Serine <=> O-Acetyl-L-serine. L-Serine + Acetyl-CoA <=> O-Acetyl-L-serine + CoA (R00586, EC 2.3.1.30). Catalysed by serine O-acetyltransferase: CwatDRAFT_3842, CwatDRAFT_4128.
2. O-Acetyl-L-serine + Hydrogen sulfide <=> L-Cysteine. O-Acetyl-L-serine + Hydrogen sulfide <=> L-Cysteine + Acetate (R00897, EC 2.5.1.47). Catalysed by cysteine synthase: CwatDRAFT_0796, CwatDRAFT_1623.

Assimilatory nitrate reduction, nitrate => ammonia (module M00531, complete in this genome)
1. Nitrate <=> Nitrite. Nitrite + H2O + 2 Oxidized ferredoxin <=> Nitrate + 2 Reduced ferredoxin (R00791, EC 1.7.7.2). Catalysed by ferredoxin-nitrate reductase: CwatDRAFT_3495.
2. Nitrite <=> Ammonia. Ammonia + 2 H2O + 6 Oxidized ferredoxin <=> Nitrite + 6 Reduced ferredoxin + 6 H+ (R00790, EC 1.7.7.1). Catalysed by ferredoxin-nitrite reductase: CwatDRAFT_3683.

Phosphate acetyltransferase-acetate kinase pathway, acetyl-CoA => acetate (module M00579, complete in this genome)
1. Acetyl-CoA <=> Acetyl phosphate. Acetyl-CoA + Orthophosphate <=> CoA + Acetyl phosphate (R00230, EC 2.3.1.8). Catalysed by phosphate acetyltransferase: CwatDRAFT_1369.
2. Acetyl phosphate <=> Acetate. ATP + Acetate <=> ADP + Acetyl phosphate (R00315, EC 2.7.2.1). Catalysed by acetate kinase: CwatDRAFT_2250.

CAM (Crassulacean acid metabolism), dark (module M00168, complete in this genome)
1. Phosphoenolpyruvate + CO2 <=> Oxaloacetate. Orthophosphate + Oxaloacetate <=> H2O + Phosphoenolpyruvate + CO2 (R00345, EC 4.1.1.31). Catalysed by phosphoenolpyruvate carboxylase: CwatDRAFT_2431.
2. Oxaloacetate <=> (S)-Malate. (S)-Malate + NAD+ <=> Oxaloacetate + NADH + H+ (R00342, EC 1.1.1.37). Catalysed by malate dehydrogenase: CwatDRAFT_5886.

Proline degradation, proline => glutamate (module M00970, complete in this genome)
1. L-Proline <=> (S)-1-Pyrroline-5-carboxylate. L-Proline + Quinone <=> (S)-1-Pyrroline-5-carboxylate + Hydroquinone (R01253, EC 1.5.5.2). Catalysed by RHH-type transcriptional regulator, proline utilization regulon repressor / proline dehydrogenase / delta 1-pyrroline-5-carboxylate dehydrogenase: CwatDRAFT_0865.
2. (S)-1-Pyrroline-5-carboxylate <=> L-Glutamate 5-semialdehyde. L-Glutamate 5-semialdehyde <=> (S)-1-Pyrroline-5-carboxylate + H2O (R03314). Non-enzymatic.
3. L-Glutamate 5-semialdehyde <=> L-Glutamate. L-Glutamate 5-semialdehyde + NADP+ + H2O <=> L-Glutamate + NADPH + H+ (R13148, EC 1.2.1.88). Catalysed by RHH-type transcriptional regulator, proline utilization regulon repressor / proline dehydrogenase / delta 1-pyrroline-5-carboxylate dehydrogenase: CwatDRAFT_0865.

UDP-GlcA/GalA biosynthesis, UDP-Glc => UDP-GlcA => UDP-GalA (module M00999, complete in this genome)
1. UDP-glucose <=> UDP-glucuronate. UDP-glucose + H2O + 2 NAD+ <=> UDP-glucuronate + 2 NADH + 2 H+ (R00286, EC 1.1.1.22). Catalysed by UDPglucose 6-dehydrogenase: CwatDRAFT_0320.
2. UDP-glucuronate <=> UDP-D-galacturonate (R01385, EC 5.1.3.6). Catalysed by UDP-glucuronate 4-epimerase: CwatDRAFT_1082.

Citrate cycle (TCA cycle, Krebs cycle) (module M00009, partly present)
1. Acetyl-CoA + Oxaloacetate <=> Citrate. Reaction R00351 (CwatDRAFT_1600), as in step 1 of module M00010.
2. Citrate <=> Isocitrate. Reaction R01325 (CwatDRAFT_6652), as in step 2 of module M00010. Then: Reaction R01900 (CwatDRAFT_6652), as in step 2 of module M00010. Alternatively: Reaction R01324 (CwatDRAFT_6652), as in step 2 of module M00010.
3. Isocitrate <=> 2-Oxoglutarate. Reaction R01899 (CwatDRAFT_3583), as in step 3 of module M00010. Then: Reaction R00268 (CwatDRAFT_3583), as in step 3 of module M00010. Alternatively: Reaction R00267 (CwatDRAFT_3583), as in step 3 of module M00010.
4. 2-Oxoglutarate + Enzyme N6-(lipoyl)lysine => [Dihydrolipoyllysine-residue succinyltransferase] S-succinyldihydrolipoyllysine. Reaction R00621 then R03316 or R01700. No gene is listed for this step.
5. [Dihydrolipoyllysine-residue succinyltransferase] S-succinyldihydrolipoyllysine => Succinyl-CoA + Enzyme N6-(dihydrolipoyl)lysine. Reaction R02570. No gene is listed for this step.
6. Enzyme N6-(dihydrolipoyl)lysine <=> Enzyme N6-(lipoyl)lysine. Reaction R07618 (CwatDRAFT_2494), as in step 4 of module M00307.
7. Succinyl-CoA <=> Succinate. ATP + Succinate + CoA <=> ADP + Orthophosphate + Succinyl-CoA (R00405, EC 6.2.1.5). Catalysed by succinyl-CoA synthetase alpha subunit: CwatDRAFT_0814; succinyl-CoA synthetase beta subunit: CwatDRAFT_0813.
8. Succinate <=> Fumarate. Quinone + Succinate <=> Hydroquinone + Fumarate (R02164, EC 1.3.5.1). Catalysed by succinate dehydrogenase flavoprotein subunit: CwatDRAFT_4134; succinate dehydrogenase iron-sulfur subunit: CwatDRAFT_1526; succinate dehydrogenase cytochrome b subunit: CwatDRAFT_1807.
9. Fumarate <=> (S)-Malate. (S)-Malate <=> Fumarate + H2O (R01082, EC 4.2.1.2). Catalysed by fumarate hydratase, class II: CwatDRAFT_1050.
10. (S)-Malate <=> Oxaloacetate. Reaction R00342 (CwatDRAFT_5886), as in step 2 of module M00168.

Cobalamin biosynthesis, anaerobic, uroporphyrinogen III => sirohydrochlorin => cobyrinate a,c-diamide (module M00924, partly present)
1. Uroporphyrinogen III <=> Precorrin 2. 2 S-Adenosyl-L-methionine + Uroporphyrinogen III <=> 2 S-Adenosyl-L-homocysteine + Precorrin 2 (R03194, EC 2.1.1.107). Catalysed by uroporphyrin-III C-methyltransferase: CwatDRAFT_5933.
2. Precorrin 2 <=> Sirohydrochlorin. Reaction R03947. No gene is listed for this step.
3. Sirohydrochlorin <=> Cobalt-sirohydrochlorin. Sirohydrochlorin + Cobalt ion <=> Cobalt-sirohydrochlorin + 2 H+ (R05807, EC 4.99.1.3). Catalysed by sirohydrochlorin cobaltochelatase: CwatDRAFT_0412, CwatDRAFT_5932.
4. Cobalt-sirohydrochlorin <=> Cobalt-factor III. Cobalt-sirohydrochlorin + S-Adenosyl-L-methionine <=> Cobalt-factor III + S-Adenosyl-L-homocysteine (R05808, EC 2.1.1.151). Catalysed by precorrin-2/cobalt-factor-2 C20-methyltransferase: CwatDRAFT_6590.
5. Cobalt-factor III <=> Cobalt-precorrin 4. S-Adenosyl-L-methionine + Cobalt-factor III + Reduced acceptor <=> S-Adenosyl-L-homocysteine + Cobalt-precorrin 4 + Acceptor (R11580, EC 2.1.1.272). Catalysed by cobalt-precorrin 5A hydrolase / cobalt-factor III methyltransferase / precorrin-3B C17-methyltransferase: CwatDRAFT_2665.
6. Cobalt-precorrin 4 <=> Cobalt-precorrin 5A. Cobalt-precorrin 4 + S-Adenosyl-L-methionine <=> Cobalt-precorrin 5A + S-Adenosyl-L-homocysteine (R05810, EC 2.1.1.271). Catalysed by precorrin-4/cobalt-precorrin-4 C11-methyltransferase: CwatDRAFT_3183.
7. Cobalt-precorrin 5A <=> Cobalt-precorrin 5B. Cobalt-precorrin 5A + H2O <=> Cobalt-precorrin 5B + Acetaldehyde (R07772, EC 3.7.1.12). Catalysed by cobalt-precorrin 5A hydrolase / cobalt-factor III methyltransferase / precorrin-3B C17-methyltransferase: CwatDRAFT_2665.
8. Cobalt-precorrin 5B <=> Cobalt-precorrin 6. Cobalt-precorrin 5B + S-Adenosyl-L-methionine <=> Cobalt-precorrin 6 + S-Adenosyl-L-homocysteine (R07773, EC 2.1.1.195). Catalysed by cobalt-precorrin-5B (C1)-methyltransferase: CwatDRAFT_6013.
9. Cobalt-precorrin 6 <=> Cobalt-dihydro-precorrin 6. Cobalt-precorrin 6 + NADH + H+ <=> Cobalt-dihydro-precorrin 6 + NAD+ (R05812, EC 1.3.1.106). Catalysed by precorrin-6A/cobalt-precorrin-6A reductase: CwatDRAFT_6197.
10. Cobalt-dihydro-precorrin 6 <=> Cobalt-precorrin 7. Cobalt-dihydro-precorrin 6 + S-Adenosyl-L-methionine <=> Cobalt-precorrin 7 + S-Adenosyl-L-homocysteine + CO2 (R07774, EC 2.1.1.196). Catalysed by precorrin-6B C5,15-methyltransferase / cobalt-precorrin-6B C5,C15-methyltransferase: CwatDRAFT_1729; cobalt-precorrin-6B (C15)-methyltransferase: CwatDRAFT_5062.
11. Cobalt-precorrin 7 <=> Cobalt-precorrin 8. Cobalt-precorrin 7 + S-Adenosyl-L-methionine <=> Cobalt-precorrin 8 + S-Adenosyl-L-homocysteine (R07775, EC 2.1.1.289). Catalysed by precorrin-6B C5,15-methyltransferase / cobalt-precorrin-6B C5,C15-methyltransferase: CwatDRAFT_1729.
12. Cobalt-precorrin 8 <=> Cobyrinate (R05814, EC 5.4.99.60). Catalysed by precorrin-8X/cobalt-precorrin-8 methylmutase: CwatDRAFT_1001, CwatDRAFT_1728.
13. Cobyrinate <=> Cob(II)yrinate a,c diamide. Cobyrinate + 2 L-Glutamine + 2 ATP + 2 H2O <=> Cob(II)yrinate a,c diamide + 2 L-Glutamate + 2 ADP + 2 Orthophosphate (R05815, EC 6.3.5.11). Catalysed by cobyrinic acid a,c-diamide synthase: CwatDRAFT_0122.

Heme biosynthesis, plants and bacteria, glutamate => heme (module M00121, partly present)
1. L-Glutamate <=> L-Glutamyl-tRNA(Glu). tRNA(Glu) + L-Glutamate + ATP <=> L-Glutamyl-tRNA(Glu) + Diphosphate + AMP (R05578, EC 6.1.1.17). Catalysed by glutamyl-tRNA synthetase: CwatDRAFT_5986.
2. L-Glutamyl-tRNA(Glu) <=> (S)-4-Amino-5-oxopentanoate. L-Glutamyl-tRNA(Glu) + NADPH + H+ <=> (S)-4-Amino-5-oxopentanoate + tRNA(Glu) + NADP+ (R04109, EC 1.2.1.70). Catalysed by glutamyl-tRNA reductase: CwatDRAFT_4040.
3. (S)-4-Amino-5-oxopentanoate <=> 5-Aminolevulinate. 5-Aminolevulinate <=> (S)-4-Amino-5-oxopentanoate (R02272, EC 5.4.3.8). Catalysed by glutamate-1-semialdehyde 2,1-aminomutase: CwatDRAFT_2647.
4. 5-Aminolevulinate <=> Porphobilinogen. 2 5-Aminolevulinate <=> Porphobilinogen + 2 H2O (R00036, EC 4.2.1.24). Catalysed by porphobilinogen synthase: CwatDRAFT_3464.
5. Porphobilinogen <=> Hydroxymethylbilane. 4 Porphobilinogen + H2O <=> Hydroxymethylbilane + 4 Ammonia (R00084, EC 2.5.1.61). Catalysed by hydroxymethylbilane synthase: CwatDRAFT_2369.
6. Hydroxymethylbilane <=> Uroporphyrinogen III. Reaction R03165. No gene is listed for this step.
7. Uroporphyrinogen III <=> Coproporphyrinogen III. Uroporphyrinogen III <=> Coproporphyrinogen III + 4 CO2 (R03197, EC 4.1.1.37). Catalysed by uroporphyrinogen decarboxylase: CwatDRAFT_4517.
8. Coproporphyrinogen III <=> Protoporphyrinogen IX. Coproporphyrinogen III + Oxygen <=> Protoporphyrinogen IX + 2 CO2 + 2 H2O (R03220, EC 1.3.3.3). Catalysed by coproporphyrinogen III oxidase: CwatDRAFT_4183. Alternatively: Coproporphyrinogen III + 2 S-Adenosyl-L-methionine <=> Protoporphyrinogen IX + 2 CO2 + 2 L-Methionine + 2 5'-Deoxyadenosine (R06895, EC 1.3.98.3). Catalysed by oxygen-independent coproporphyrinogen III oxidase: CwatDRAFT_2460.
9. Protoporphyrinogen IX <=> Protoporphyrin. Protoporphyrinogen IX + 3 Acceptor <=> Protoporphyrin + 3 Reduced acceptor (R12605, EC 1.3.99.-). Catalysed by protoporphyrinogen IX oxidase: CwatDRAFT_5073.
10. Protoporphyrin <=> Heme. Protoporphyrin + Fe2+ <=> Heme + 2 H+ (R00310, EC 4.98.1.1). Catalysed by protoporphyrin/coproporphyrin ferrochelatase: CwatDRAFT_2281, CwatDRAFT_3000.

Tetrahydrofolate biosynthesis, GTP => THF (module M00126, partly present)
1. GTP <=> Formamidopyrimidine nucleoside triphosphate. Reaction R00428 (CwatDRAFT_1406, CwatDRAFT_4252, CwatDRAFT_5117), as in step 1 of module M00988.
2. Formamidopyrimidine nucleoside triphosphate <=> 2,5-Diaminopyrimidine nucleoside triphosphate. Reaction R05046 (CwatDRAFT_1406, CwatDRAFT_4252, CwatDRAFT_5117), as in step 2 of module M00988.
3. 2,5-Diaminopyrimidine nucleoside triphosphate <=> 2,5-Diamino-6-(5'-triphosphoryl-3',4'-trihydroxy-2'-oxopentyl)-amino-4-oxopyrimidine. Reaction R05048 (CwatDRAFT_1406, CwatDRAFT_4252, CwatDRAFT_5117), as in step 3 of module M00988.
4. 2,5-Diamino-6-(5'-triphosphoryl-3',4'-trihydroxy-2'-oxopentyl)-amino-4-oxopyrimidine <=> 7,8-Dihydroneopterin 3'-triphosphate. Reaction R04639 (CwatDRAFT_1406, CwatDRAFT_4252, CwatDRAFT_5117), as in step 4 of module M00988.
5. 7,8-Dihydroneopterin 3'-triphosphate <=> Dihydroneopterin phosphate. Reaction R04638. No gene is listed for this step.
6. Dihydroneopterin phosphate <=> 7,8-Dihydroneopterin. Reaction R04621. No gene is listed for this step.
7. 7,8-Dihydroneopterin <=> 6-(Hydroxymethyl)-7,8-dihydropterin. 7,8-Dihydroneopterin <=> Glycolaldehyde + 6-(Hydroxymethyl)-7,8-dihydropterin (R03504, EC 4.1.2.25). Catalysed by 7,8-dihydroneopterin aldolase/epimerase/oxygenase: CwatDRAFT_4121.
8. 6-(Hydroxymethyl)-7,8-dihydropterin <=> 6-Hydroxymethyl-7,8-dihydropterin diphosphate. ATP + 6-(Hydroxymethyl)-7,8-dihydropterin <=> AMP + 6-Hydroxymethyl-7,8-dihydropterin diphosphate (R03503, EC 2.7.6.3). Catalysed by 2-amino-4-hydroxy-6-hydroxymethyldihydropteridine diphosphokinase: CwatDRAFT_1977.
9. From the product of step 7: 6-(Hydroxymethyl)-7,8-dihydropterin <=> Dihydropteroate. 6-(Hydroxymethyl)-7,8-dihydropterin + 4-Aminobenzoate <=> Dihydropteroate + H2O (R03066, EC 2.5.1.15). Catalysed by dihydropteroate synthase: CwatDRAFT_1038.
10. From the product of step 8: 6-Hydroxymethyl-7,8-dihydropterin diphosphate <=> Dihydropteroate. 6-Hydroxymethyl-7,8-dihydropterin diphosphate + 4-Aminobenzoate <=> Diphosphate + Dihydropteroate (R03067, EC 2.5.1.15). Catalysed by dihydropteroate synthase: CwatDRAFT_1038.
11. Dihydropteroate <=> Dihydrofolate. ATP + Dihydropteroate + L-Glutamate <=> ADP + Orthophosphate + Dihydrofolate (R02237, EC 6.3.2.12, 6.3.2.17). Catalysed by dihydrofolate synthase / folylpolyglutamate synthase: CwatDRAFT_4176.
12. Dihydrofolate <=> Tetrahydrofolate. Reaction R00936 or R00939. No gene is listed for this step.

Histidine biosynthesis, PRPP => histidine (module M00026, partly present)
1. 5-Phospho-alpha-D-ribose 1-diphosphate <=> 1-(5-Phospho-D-ribosyl)-ATP. 1-(5-Phospho-D-ribosyl)-ATP + Diphosphate <=> ATP + 5-Phospho-alpha-D-ribose 1-diphosphate (R01071, EC 2.4.2.17). Catalysed by ATP phosphoribosyltransferase: CwatDRAFT_5365; ATP phosphoribosyltransferase regulatory subunit: CwatDRAFT_6575.
2. 1-(5-Phospho-D-ribosyl)-ATP <=> Phosphoribosyl-AMP. 1-(5-Phospho-D-ribosyl)-ATP + H2O <=> Phosphoribosyl-AMP + Diphosphate (R04035, EC 3.6.1.31). Catalysed by phosphoribosyl-AMP cyclohydrolase / phosphoribosyl-ATP pyrophosphohydrolase: CwatDRAFT_1852.
3. Phosphoribosyl-AMP <=> 5-(5-Phospho-D-ribosylaminoformimino)-1-(5-phosphoribosyl)-imidazole-4-carboxamide. Phosphoribosyl-AMP + H2O <=> 5-(5-Phospho-D-ribosylaminoformimino)-1-(5-phosphoribosyl)-imidazole-4-carboxamide (R04037, EC 3.5.4.19). Catalysed by phosphoribosyl-AMP cyclohydrolase: CwatDRAFT_4248; phosphoribosyl-AMP cyclohydrolase / phosphoribosyl-ATP pyrophosphohydrolase: CwatDRAFT_1852.
4. 5-(5-Phospho-D-ribosylaminoformimino)-1-(5-phosphoribosyl)-imidazole-4-carboxamide <=> N-(5'-Phospho-D-1'-ribulosylformimino)-5-amino-1-(5''-phospho-D-ribosyl)-4-imidazolecarboxamide (R04640, EC 5.3.1.16). Catalysed by phosphoribosylformimino-5-aminoimidazole carboxamide ribotide isomerase: CwatDRAFT_6327.
5. N-(5'-Phospho-D-1'-ribulosylformimino)-5-amino-1-(5''-phospho-D-ribosyl)-4-imidazolecarboxamide <=> D-erythro-1-(Imidazol-4-yl)glycerol 3-phosphate. N-(5'-Phospho-D-1'-ribulosylformimino)-5-amino-1-(5''-phospho-D-ribosyl)-4-imidazolecarboxamide + L-Glutamine <=> D-erythro-1-(Imidazol-4-yl)glycerol 3-phosphate + 1-(5'-Phosphoribosyl)-5-amino-4-imidazolecarboxamide + L-Glutamate (R04558, EC 4.3.2.10). Catalysed by imidazole glycerol-phosphate synthase subunit HisF: CwatDRAFT_1658; imidazole glycerol-phosphate synthase subunit HisH: CwatDRAFT_6518.
6. D-erythro-1-(Imidazol-4-yl)glycerol 3-phosphate <=> 3-(Imidazol-4-yl)-2-oxopropyl phosphate. D-erythro-1-(Imidazol-4-yl)glycerol 3-phosphate <=> 3-(Imidazol-4-yl)-2-oxopropyl phosphate + H2O (R03457, EC 4.2.1.19). Catalysed by imidazoleglycerol-phosphate dehydratase: CwatDRAFT_2133.
7. 3-(Imidazol-4-yl)-2-oxopropyl phosphate <=> L-Histidinol phosphate. L-Histidinol phosphate + 2-Oxoglutarate <=> 3-(Imidazol-4-yl)-2-oxopropyl phosphate + L-Glutamate (R03243, EC 2.6.1.9). Catalysed by histidinol-phosphate aminotransferase: CwatDRAFT_2134.
8. L-Histidinol phosphate <=> L-Histidinol. Reaction R03013. No gene is listed for this step.
9. L-Histidinol <=> L-Histidinal. L-Histidinol + NAD+ <=> L-Histidinal + NADH + H+ (R03012, EC 1.1.1.23). Catalysed by histidinol dehydrogenase: CwatDRAFT_0469, CwatDRAFT_5326.
10. L-Histidinal <=> L-Histidine. L-Histidinal + H2O + NAD+ <=> L-Histidine + NADH + H+ (R01163, EC 1.1.1.23). Catalysed by histidinol dehydrogenase: CwatDRAFT_0469, CwatDRAFT_5326.

Cobalamin biosynthesis, cobyrinate a,c-diamide => cobalamin (module M00122, partly present)
1. Cob(II)yrinate a,c diamide <=> Adenosyl cobyrinate a,c diamide. 2 ATP + 2 Cob(II)yrinate a,c diamide + [Reduced NADPH---hemoprotein reductase] <=> 2 Triphosphate + 2 Adenosyl cobyrinate a,c diamide + [Oxidized NADPH---hemoprotein reductase] (R12184, EC 2.5.1.17). Catalysed by cob(I)alamin adenosyltransferase: CwatDRAFT_2248.
2. Adenosyl cobyrinate a,c diamide <=> Adenosyl cobyrinate hexaamide. Adenosyl cobyrinate a,c diamide + 4 L-Glutamine + 4 ATP + 4 H2O <=> Adenosyl cobyrinate hexaamide + 4 L-Glutamate + 4 Orthophosphate + 4 ADP (R05225, EC 6.3.5.10). Catalysed by adenosylcobyric acid synthase: CwatDRAFT_2173.
3. Adenosyl cobyrinate hexaamide <=> Adenosyl cobinamide. ATP + Adenosyl cobyrinate hexaamide + (R)-1-Aminopropan-2-ol <=> ADP + Orthophosphate + Adenosyl cobinamide (R07302, EC 6.3.1.10). Catalysed by adenosylcobinamide-phosphate synthase: CwatDRAFT_2057.
4. Adenosyl cobinamide <=> Adenosyl cobinamide phosphate. Adenosyl cobinamide + ATP <=> Adenosyl cobinamide phosphate + ADP (R05221, EC 2.7.1.156). Catalysed by adenosylcobinamide kinase / adenosylcobinamide-phosphate guanylyltransferase: CwatDRAFT_2790. Alternatively: Adenosyl cobinamide + GTP <=> Adenosyl cobinamide phosphate + GDP (R06558, EC 2.7.1.156). Catalysed by adenosylcobinamide kinase / adenosylcobinamide-phosphate guanylyltransferase: CwatDRAFT_2790.
Alternative to steps 3-4: Adenosyl cobyrinate hexaamide <=> Adenosyl cobinamide phosphate. Adenosyl cobyrinate hexaamide + D-1-Aminopropan-2-ol O-phosphate + ATP <=> Adenosyl cobinamide phosphate + ADP + Orthophosphate (R06529, EC 6.3.1.10). Catalysed by adenosylcobinamide-phosphate synthase: CwatDRAFT_2057.
5. Adenosyl cobinamide phosphate <=> Adenosine-GDP-cobinamide. Adenosyl cobinamide phosphate + GTP <=> Adenosine-GDP-cobinamide + Diphosphate (R05222, EC 2.7.7.62). Catalysed by adenosylcobinamide kinase / adenosylcobinamide-phosphate guanylyltransferase: CwatDRAFT_2790.
6. New starting compound: Dimethylbenzimidazole <=> N1-(5-Phospho-alpha-D-ribosyl)-5,6-dimethylbenzimidazole. Reaction R04148. No gene is listed for this step.
7. N1-(5-Phospho-alpha-D-ribosyl)-5,6-dimethylbenzimidazole <=> alpha-Ribazole. N1-(5-Phospho-alpha-D-ribosyl)-5,6-dimethylbenzimidazole + H2O <=> alpha-Ribazole + Orthophosphate (R04594, EC 3.1.3.73). Catalysed by alpha-ribazole phosphatase: CwatDRAFT_3574.
8. Adenosine-GDP-cobinamide + alpha-Ribazole <=> Cobamide coenzyme. Cobamide coenzyme + GMP <=> Adenosine-GDP-cobinamide + alpha-Ribazole (R05223, EC 2.7.8.26). Catalysed by adenosylcobinamide-GDP ribazoletransferase: CwatDRAFT_1697.

Photorespiration (module M00532, partly present)
1. D-Ribulose 1,5-bisphosphate <=> 2-Phosphoglycolate + 3-Phospho-D-glycerate. D-Ribulose 1,5-bisphosphate + Oxygen <=> 3-Phospho-D-glycerate + 2-Phosphoglycolate (R03140, EC 4.1.1.39). Catalysed by ribulose-bisphosphate carboxylase large chain: CwatDRAFT_2714; ribulose-bisphosphate carboxylase small chain: CwatDRAFT_2716.
2. 2-Phosphoglycolate <=> Glycolate. 2-Phosphoglycolate + H2O <=> Glycolate + Orthophosphate (R01334, EC 3.1.3.18). Catalysed by phosphoglycolate phosphatase: CwatDRAFT_5851, CwatDRAFT_6448.
3. Glycolate + Oxygen <=> Glyoxylate + Hydrogen peroxide (R00475, EC 1.1.3.15). Catalysed by glycolate dehydrogenase FAD-linked subunit: CwatDRAFT_1105; glycolate dehydrogenase FAD-binding subunit: CwatDRAFT_5440; glycolate dehydrogenase iron-sulfur subunit: CwatDRAFT_5441.
4. Hydrogen peroxide => Oxygen. Reaction R00009. No gene is listed for this step.
5. From the product of step 3: Glyoxylate + L-Glutamate <=> 2-Oxoglutarate + Glycine. Glycine + 2-Oxoglutarate <=> Glyoxylate + L-Glutamate (R00372, EC 2.6.1.44). Catalysed by alanine-glyoxylate transaminase / serine-glyoxylate transaminase / serine-pyruvate transaminase: CwatDRAFT_4984.
Alternative to step 5: Glyoxylate <=> Glycine. L-Alanine + Glyoxylate <=> Pyruvate + Glycine (R00369, EC 2.6.1.44). Catalysed by alanine-glyoxylate transaminase / serine-glyoxylate transaminase / serine-pyruvate transaminase: CwatDRAFT_4984.
6. Glycine <=> L-Serine. 5,10-Methylenetetrahydrofolate + Glycine + H2O <=> Tetrahydrofolate + L-Serine (R00945, EC 2.1.2.1). Catalysed by glycine hydroxymethyltransferase: CwatDRAFT_5077.
7. L-Serine + Glyoxylate <=> Hydroxypyruvate + Glycine (R00588, EC 2.6.1.45). Catalysed by alanine-glyoxylate transaminase / serine-glyoxylate transaminase / serine-pyruvate transaminase: CwatDRAFT_4984.
8. Hydroxypyruvate <=> D-Glycerate. Reaction R01388 or R01392. No gene is listed for this step.
9. D-Glycerate <=> 3-Phospho-D-glycerate. ATP + D-Glycerate <=> ADP + 3-Phospho-D-glycerate (R01514, EC 2.7.1.31). Catalysed by D-glycerate 3-kinase: CwatDRAFT_6484.
10. From the product of step 7: Glycine <=> Ammonia. Reaction R01221 (CwatDRAFT_2812, CwatDRAFT_2494, CwatDRAFT_1664, CwatDRAFT_4606), as in step 4 of module M00621.

Phylloquinone biosynthesis, chorismate (+ phytyl-PP) => phylloquinol (module M00932, partly present)
1. Chorismate <=> Isochorismate (R01717, EC 5.4.4.2). Catalysed by menaquinone-specific isochorismate synthase: CwatDRAFT_5227.
2. Isochorismate <=> 2-Succinyl-5-enolpyruvyl-6-hydroxy-3-cyclohexene-1-carboxylate. Isochorismate + 2-Oxoglutarate <=> 2-Succinyl-5-enolpyruvyl-6-hydroxy-3-cyclohexene-1-carboxylate + CO2 (R08165, EC 2.2.1.9). Catalysed by 2-succinyl-5-enolpyruvyl-6-hydroxy-3-cyclohexene-1-carboxylate synthase: CwatDRAFT_5574.
3. 2-Succinyl-5-enolpyruvyl-6-hydroxy-3-cyclohexene-1-carboxylate <=> (1R,6R)-6-Hydroxy-2-succinylcyclohexa-2,4-diene-1-carboxylate. Reaction R08166. No gene is listed for this step.
4. (1R,6R)-6-Hydroxy-2-succinylcyclohexa-2,4-diene-1-carboxylate <=> 2-Succinylbenzoate. 2-Succinylbenzoate + H2O <=> (1R,6R)-6-Hydroxy-2-succinylcyclohexa-2,4-diene-1-carboxylate (R04031, EC 4.2.1.113). Catalysed by o-succinylbenzoate synthase: CwatDRAFT_3459.
5. 2-Succinylbenzoate <=> 2-Succinylbenzoyl-CoA. ATP + 2-Succinylbenzoate + CoA <=> AMP + Diphosphate + 2-Succinylbenzoyl-CoA (R04030, EC 6.2.1.26). Catalysed by o-succinylbenzoate---CoA ligase: CwatDRAFT_1270.
6. 2-Succinylbenzoyl-CoA <=> 1,4-Dihydroxy-2-naphthoyl-CoA. 2-Succinylbenzoyl-CoA <=> 1,4-Dihydroxy-2-naphthoyl-CoA + H2O (R07263, EC 4.1.3.36). Catalysed by naphthoate synthase: CwatDRAFT_4964.
7. 1,4-Dihydroxy-2-naphthoyl-CoA <=> 1,4-Dihydroxy-2-naphthoate. 1,4-Dihydroxy-2-naphthoyl-CoA + H2O <=> 1,4-Dihydroxy-2-naphthoate + CoA (R07262, EC 3.1.2.28). Catalysed by 1,4-dihydroxy-2-naphthoyl-CoA hydrolase: CwatDRAFT_1216.
8. 1,4-Dihydroxy-2-naphthoate <=> 2-Carboxy-1,4-naphthoquinone. Reaction R12254. No gene is listed for this step.
9. 2-Carboxy-1,4-naphthoquinone + Phytyl diphosphate <=> 2-Phytyl-1,4-naphthoquinone. Phytyl diphosphate + 2-Carboxy-1,4-naphthoquinone <=> 2-Phytyl-1,4-naphthoquinone + Diphosphate + CO2 (R12255, EC 2.5.1.130). Catalysed by 2-carboxy-1,4-naphthoquinone phytyltransferase: CwatDRAFT_4882.
10. 2-Phytyl-1,4-naphthoquinone <=> Demethylphylloquinol. 2-Phytyl-1,4-naphthoquinone + NADPH + H+ <=> Demethylphylloquinol + NADP+ (R11061, EC 1.6.5.12). Catalysed by demethylphylloquinone reductase: CwatDRAFT_6161.
11. Demethylphylloquinol <=> Phylloquinol. Demethylphylloquinol + S-Adenosyl-L-methionine <=> Phylloquinol + S-Adenosyl-L-homocysteine (R04994, EC 2.1.1.329). Catalysed by demethylphylloquinol methyltransferase: CwatDRAFT_4679.

Cobalamin biosynthesis, aerobic, uroporphyrinogen III => precorrin 2 => cobyrinate a,c-diamide (module M00925, partly present)
1. Uroporphyrinogen III <=> Precorrin 2. Reaction R03194 (CwatDRAFT_5933), as in step 1 of module M00924.
2. Precorrin 2 <=> Precorrin 3A. S-Adenosyl-L-methionine + Precorrin 2 <=> S-Adenosyl-L-homocysteine + Precorrin 3A + H+ (R03948, EC 2.1.1.130). Catalysed by precorrin-2/cobalt-factor-2 C20-methyltransferase: CwatDRAFT_6590.
3. Precorrin 3A <=> Precorrin 3B. Reaction R05217. No gene is listed for this step.
4. Precorrin 3B <=> Precorrin 4. S-Adenosyl-L-methionine + Precorrin 3B <=> S-Adenosyl-L-homocysteine + Precorrin 4 (R05180, EC 2.1.1.131). Catalysed by cobalt-precorrin 5A hydrolase / cobalt-factor III methyltransferase / precorrin-3B C17-methyltransferase: CwatDRAFT_2665.
5. Precorrin 4 <=> Precorrin 5. S-Adenosyl-L-methionine + Precorrin 4 <=> S-Adenosyl-L-homocysteine + Precorrin 5 (R05181, EC 2.1.1.133). Catalysed by precorrin-4/cobalt-precorrin-4 C11-methyltransferase: CwatDRAFT_3183.
6. Precorrin 5 <=> Precorrin 6X. Reaction R05219. No gene is listed for this step.
7. Precorrin 6X <=> Precorrin 6Y. Precorrin 6Y + NADP+ <=> Precorrin 6X + NADPH + H+ (R05150, EC 1.3.1.54). Catalysed by precorrin-6A/cobalt-precorrin-6A reductase: CwatDRAFT_6197.
8. Precorrin 6Y <=> Precorrin 8X. 2 S-Adenosyl-L-methionine + Precorrin 6Y <=> 2 S-Adenosyl-L-homocysteine + Precorrin 8X + CO2 (R05149, EC 2.1.1.132). Catalysed by precorrin-6B C5,15-methyltransferase / cobalt-precorrin-6B C5,C15-methyltransferase: CwatDRAFT_1729.
9. Precorrin 8X <=> Hydrogenobyrinate (R05177, EC 5.4.99.61). Catalysed by precorrin-8X/cobalt-precorrin-8 methylmutase: CwatDRAFT_1001, CwatDRAFT_1728.
10. Hydrogenobyrinate <=> Hydrogenobyrinate a,c diamide. Hydrogenobyrinate + 2 L-Glutamine + 2 ATP + 2 H2O <=> Hydrogenobyrinate a,c diamide + 2 Orthophosphate + 2 L-Glutamate + 2 ADP (R05224, EC 6.3.5.9). Catalysed by cobyrinic acid a,c-diamide synthase: CwatDRAFT_0122.
11. Hydrogenobyrinate a,c diamide <=> Cob(II)yrinate a,c diamide. Hydrogenobyrinate a,c diamide + Cobalt ion + ATP + H2O <=> Cob(II)yrinate a,c diamide + Orthophosphate + ADP + H+ (R05227, EC 6.6.1.2). Catalysed by cobaltochelatase CobN: CwatDRAFT_6634.

Riboflavin biosynthesis, plants and bacteria, GTP => riboflavin/FMN/FAD (module M00125, partly present)
1. GTP <=> 2,5-Diamino-6-(5-phospho-D-ribosylamino)pyrimidin-4(3H)-one. GTP + 4 H2O <=> Formate + 2,5-Diamino-6-(5-phospho-D-ribosylamino)pyrimidin-4(3H)-one + 2 Orthophosphate (R00425, EC 3.5.4.25). Catalysed by 3,4-dihydroxy 2-butanone 4-phosphate synthase / GTP cyclohydrolase II: CwatDRAFT_4172.
2. 2,5-Diamino-6-(5-phospho-D-ribosylamino)pyrimidin-4(3H)-one <=> 5-Amino-6-(5'-phosphoribosylamino)uracil. 2,5-Diamino-6-(5-phospho-D-ribosylamino)pyrimidin-4(3H)-one + H2O <=> 5-Amino-6-(5'-phosphoribosylamino)uracil + Ammonia (R03459, EC 3.5.4.26). Catalysed by diaminohydroxyphosphoribosylaminopyrimidine deaminase / 5-amino-6-(5-phosphoribosylamino)uracil reductase: CwatDRAFT_1372.
3. 5-Amino-6-(5'-phosphoribosylamino)uracil <=> 5-Amino-6-(5'-phospho-D-ribitylamino)uracil. 5-Amino-6-(5'-phospho-D-ribitylamino)uracil + NADP+ <=> 5-Amino-6-(5'-phosphoribosylamino)uracil + NADPH + H+ (R03458, EC 1.1.1.193). Catalysed by diaminohydroxyphosphoribosylaminopyrimidine deaminase / 5-amino-6-(5-phosphoribosylamino)uracil reductase: CwatDRAFT_1372.
4. 5-Amino-6-(5'-phospho-D-ribitylamino)uracil <=> 5-Amino-6-(1-D-ribitylamino)uracil. Reaction R07280. No gene is listed for this step.
5. New starting compound: D-Ribulose 5-phosphate <=> L-3,4-Dihydroxybutan-2-one 4-phosphate. D-Ribulose 5-phosphate <=> L-3,4-Dihydroxybutan-2-one 4-phosphate + Formate (R07281, EC 4.1.99.12). Catalysed by 3,4-dihydroxy 2-butanone 4-phosphate synthase / GTP cyclohydrolase II: CwatDRAFT_4172.
6. 5-Amino-6-(1-D-ribitylamino)uracil + L-3,4-Dihydroxybutan-2-one 4-phosphate <=> 6,7-Dimethyl-8-(D-ribityl)lumazine. 5-Amino-6-(1-D-ribitylamino)uracil + L-3,4-Dihydroxybutan-2-one 4-phosphate <=> 6,7-Dimethyl-8-(D-ribityl)lumazine + 2 H2O + Orthophosphate (R04457, EC 2.5.1.78). Catalysed by 6,7-dimethyl-8-ribityllumazine synthase: CwatDRAFT_3807.
7. 6,7-Dimethyl-8-(D-ribityl)lumazine <=> Riboflavin. 2 6,7-Dimethyl-8-(D-ribityl)lumazine <=> Riboflavin + 5-Amino-6-(1-D-ribitylamino)uracil (R00066, EC 2.5.1.9). Catalysed by riboflavin synthase: CwatDRAFT_2643.
8. Riboflavin <=> FMN. ATP + Riboflavin <=> ADP + FMN (R00549, EC 2.7.1.26). Catalysed by riboflavin kinase / FMN adenylyltransferase: CwatDRAFT_6378.
9. FMN <=> FAD. ATP + FMN <=> Diphosphate + FAD (R00161, EC 2.7.7.2). Catalysed by riboflavin kinase / FMN adenylyltransferase: CwatDRAFT_6378.

De novo pyrimidine biosynthesis, glutamine (+ PRPP) => UMP (module M00051, partly present)
1. L-Glutamine <=> Carbamoyl phosphate. Reaction R00575 (CwatDRAFT_5742, CwatDRAFT_5089), as in step 2 of module M00978.
2. Carbamoyl phosphate <=> N-Carbamoyl-L-aspartate. Carbamoyl phosphate + L-Aspartate <=> Orthophosphate + N-Carbamoyl-L-aspartate (R01397, EC 2.1.3.2). Catalysed by aspartate carbamoyltransferase catalytic subunit: CwatDRAFT_6596.
3. N-Carbamoyl-L-aspartate <=> (S)-Dihydroorotate. (S)-Dihydroorotate + H2O <=> N-Carbamoyl-L-aspartate (R01993, EC 3.5.2.3). Catalysed by dihydroorotase: CwatDRAFT_3134, CwatDRAFT_3286.
4. (S)-Dihydroorotate <=> Orotate. (S)-Dihydroorotate + Fumarate <=> Orotate + Succinate (R01867, EC 1.3.98.1). Catalysed by dihydroorotate dehydrogenase (fumarate): CwatDRAFT_4407. Alternatively: (S)-Dihydroorotate + Quinone <=> Orotate + Hydroquinone (R01868, EC 1.3.5.2). Catalysed by dihydroorotate dehydrogenase: CwatDRAFT_4298.
5. Orotate + 5-Phospho-alpha-D-ribose 1-diphosphate <=> Orotidine 5'-phosphate. Orotidine 5'-phosphate + Diphosphate <=> Orotate + 5-Phospho-alpha-D-ribose 1-diphosphate (R01870, EC 2.4.2.10). Catalysed by orotate phosphoribosyltransferase: CwatDRAFT_4370; uridine monophosphate synthetase: CwatDRAFT_2255.
6. Orotidine 5'-phosphate <=> UMP. Orotidine 5'-phosphate <=> UMP + CO2 (R00965, EC 4.1.1.23). Catalysed by orotidine-5'-phosphate decarboxylase: CwatDRAFT_3688; uridine monophosphate synthetase: CwatDRAFT_2255.

Methionine biosynthesis, aspartate => homoserine => methionine (module M00017, partly present)
1. L-Aspartate <=> 4-Phospho-L-aspartate. Reaction R00480 (CwatDRAFT_2172), as in step 1 of module M00527.
2. 4-Phospho-L-aspartate <=> L-Aspartate 4-semialdehyde. Reaction R02291 (CwatDRAFT_3450), as in step 2 of module M00527.
3. L-Aspartate 4-semialdehyde <=> L-Homoserine. Reaction R01773 (CwatDRAFT_6617), as in step 3 of module M00018. Alternatively: Reaction R01775 (CwatDRAFT_6617), as in step 3 of module M00018.
4. L-Homoserine <=> O-Succinyl-L-homoserine. Reaction R01777. No gene is listed for this step.
5. O-Succinyl-L-homoserine <=> L-Cystathionine. Reaction R03260. No gene is listed for this step.
